One subsystem of ML_bin_5_pep (JianfengLiu1/Biohydrogen_GEMs_iMeta), a genome-scale metabolic model of an organism or community that the file does not name: 4 reactions and 5 genes.
The model file names no subsystems; reactions are grouped by the subsystem or pathway that their identifiers have in BiGG, VMH, KEGG or MetaCyc, so a group may be only a fragment of its pathway.

reaction | equation | compartment | EC | gene rule | PMID
Acetyl-CoA carboxylase | Acetyl-CoA + ATP + Bicarbonate -> ADP + H+ + Malonyl CoA + Phosphate | cytosol | 6.4.1.2 | ML_bin_5_GM002090 or ML_bin_5_GM002093 or (ML_bin_5_GM000217 and ML_bin_5_GM002090) or (ML_bin_5_GM000217 and ML_bin_5_GM002093) or (ML_bin_5_GM000217 and ML_bin_5_GM002090 and ML_bin_5_GM002093) | -
3-cis-2-trans-enoyl-CoA isomerase | Hexadecenoyl-CoA (n-C16:1CoA) <-> Trans-Hexadec-2-enoyl-CoA | cytosol | 5.3.3.8 | - | -
Acyl-CoA dehydrogenase (butanoyl-CoA) | Butanoyl-CoA + FAD -> Crotonoyl-CoA + FADH2 | cytosol | 1.3.3.6, 1.3.8.1, 1.3.8.7, 1.3.99.-, 1.3.99.3 | - | -
Acyl-CoA dehydrogenase (butanoyl-CoA) | Crotonoyl-CoA + FADH2 -> Butanoyl-CoA + FAD | cytosol | - | ML_bin_5_GM000548 or ML_bin_5_GM001940 | -

Subsystem: Membrane Lipid Metabolism